Pseudomonas_E_sp_S3_bc03_testmultiplegenomes (TheMEMOLab/SalmonMicrobialGenomeAtlas_SMGA): Exchange/demand reaction
Organism: an organism or community that the file does not name
134 reactions.
The model file names no subsystems; reactions are grouped by the subsystem or pathway that their identifiers have in BiGG, VMH, KEGG or MetaCyc, so a group may be only a fragment of its pathway.

1. DM_atp_c_
   ATP + H2O → H+ + ADP + Phosphate  (cytosol)

Boundary reactions, extracellular space, both ways: 4-Aminobutanoate; 4-Hydroxybenzoate; Malonate; propanedioate; L-Cysteate; Acetoacetate; N-Acetyl-D-glucosamine; Adenine; Adenosylcobalamin; 2-Oxoglutarate; D-Alanine; L-Alanine; D-Alanyl-D-alanine; Allantoin; S-Adenosyl-L-methionine; L-Arabinose; Arbutin; L-Arginine; L-Asparagine; Arsenite; L-Aspartate; (R)-3-Hydroxybutanoate; Biotin; Butyrate (n-C4:0); Butanesulfonate; Calcium; Cob(I)alamin; Cadmium; Cys Gly; Choline; Citrate; Chloride; CO2; Co2+; L-Carnitine; Cytosine; Copper; L-Cysteine; Cytidine; Deoxyadenosine; Ethanolamine; Ethanesulfonate; Fe2+; Iron (Fe3+); Folate; D-Fructose; Fumarate; D-Galactonate; Galactitol; D-Glucosamine; D-Glucose; D-Glucarate; L-Glutamine; L-Glutamate; Glycine; Glycine betaine; Glycerol; Glycerol 3-phosphate; Guanosine; H+; Hydrogen; H2O; Hexadecanoate (n-C16:0); Hexanesulfonate; Mercury charged 2; L-Histidine; L-Isoleucine; Inosine; Isethionic acid; Potassium; L-Lactate; L-Leucine; L-Lysine; D-Malate; L-Malate; Maltose; D-Mannose; Methanol; D-Methionine; L-Methionine; L-methionine-R-sulfoxide; L-Methionine Sulfoxide; Magnesium; Manganese; D-Mannitol; MOPS; Methanesulfonate; Sodium; Nicotinate; Ammonium; Nickel; NMN; Nitrite; Nitrate; O2; Octadecanoate (n-C18:0); Ornithine; Pb; L-Phenylalanine; Protoheme; Phosphate; pnto_R; Diphosphate; ppn; L-Proline; Putrescine; Pyridoxal; Ubiquinone-8; D-Ribose; Riboflavin; Salicin; D-Sorbitol; L-Serine; Sulfate; Spermidine; Succinate; Sucrose; Sulfoacetate; Taurine; Thiamin; L-Threonine; Thymidine; Trehalose; L-Tryptophan; Thiosulfate; Tetradecanoate (n-C14:0); L-Tyrosine; Uracil; Urea; Uridine; L-Valine; Xanthine; Zinc.

Boundary reactions, cytosol, both ways: Biomass: total.